MAG9 (Sahak212/metabolic_models): dTDP-D-desosamine biosynthesis
Organism: an organism or community that the file does not name
5 reactions and 3 genes.

1. dTTP:alpha-D-glucose-1-phosphate thymidylyltransferase (rxn01675_c0), EC 2.7.7.24
   Glucose-1-phosphate + TTP <-> PPi + dTDPglucose  (cytosol)
   Genes: contig_64_pilon_pilon_568245_569108
   KEGG R02328; MetaNetX MNXR99846

2. dTDPglucose 4,6-hydro-lyase (rxn01997_c0), EC 4.2.1.46
   dTDPglucose -> H2O + dTDP-4-oxo-6-deoxy-D-glucose  (cytosol)
   Genes: contig_64_pilon_pilon_569143_570192
   KEGG R06513; MetaNetX MNXR104761

3. dTDP-4-acetamido-4,6-dideoxy-D-glucose:2-oxoglutarate aminotransferase (rxn01998_c0), EC 2.6.1.33
   H+ + 2-Oxoglutarate + CoA + dTDP-4-acetamido-4,6-dideoxy-D-glucose <-> L-Glutamate + Acetyl-CoA + dTDP-4-oxo-6-deoxy-D-glucose  (cytosol)
   Genes: contig_64_pilon_pilon_567150_568235
   KEGG R02772; MetaNetX MNXR107717

4. dTDP-4-amino-4,6-dideoxy-D-glucose:2-oxoglutarate aminotransferase (rxn01999_c0), EC 2.6.1.33
   2-Oxoglutarate + dTDP-4-amino-4,6-dideoxy-D-glucose <-> L-Glutamate + dTDP-4-oxo-6-deoxy-D-glucose  (cytosol)
   Genes: contig_64_pilon_pilon_567150_568235
   KEGG R02773; MetaNetX MNXR107718

5. dTDP-4-amino-4,6-dideoxy-D-galactose:2-oxoglutarate aminotransferase (rxn03066_c0), EC 2.6.1.33
   2-Oxoglutarate + dTDP-4-amino-4,6-dideoxy-D-galactose <-> L-Glutamate + dTDP-4-oxo-6-deoxy-D-glucose  (cytosol)
   Genes: contig_64_pilon_pilon_567150_568235
   KEGG R04438; MetaNetX MNXR104758

Genes: contig_64_pilon_pilon_568245_569108, contig_64_pilon_pilon_569143_570192, contig_64_pilon_pilon_567150_568235